Glycerophospholipid metabolism in an organism or community that the file does not name
Subsystem of athaliana (AuReMe/aureme_docker), a genome-scale metabolic model of an organism or community that the file does not name. It holds 28 reactions and 32 genes.

1. glycerophosphoryl diester phosphodiesterase family protein, EC 3.1.4.2
   sn-glycero-3-Phosphocholine + H2O_c → Choline + sn-Glycerol 3-phosphate  (cytosol)

2. ATP:choline phosphotransferase, EC 2.7.1.32
   ATP_c + Choline ⇌ ADP_c + Choline phosphate  (cytosol)

3. CTP:choline-phosphate cytidylyltransferase, EC 2.7.7.15
   CTP_c + Choline phosphate → Pyrophosphate_c + CDP-choline  (cytosol)
   Genes: Q9ZV56_AT2G32260 or Q42555_AT2G32260

4. diacylglycerol cholinephosphotransferase, EC 2.7.8.2
   CDP-choline + 1,2-Diacyl-sn-glycerol → CMP + Phosphatidylcholine  (cytosol)

5. phospholipase D alpha 2 / PLD alpha 2 (PLDALPHA2) (PLD2) / choline phosphatase 2, EC 3.1.4.4
   Phosphatidylcholine + H2O_c → Phosphatidate + Choline  (cytosol)
   Genes: Q9C888_AT1G55180 or P93733_AT2G42010 or Q9M9W8_AT3G05630 or A3KH17_AT3G05630 or Q38882_AT3G15730 or Q0WV84_AT3G15730 or Q84WM2_AT3G15730 or Q9T052_AT4G11840 or Q9T053_AT4G11850 or P58766_AT5G25370

6. phosphatidate cytidylyltransferase / CDP-diglyceride synthetase (CDS1), EC 2.7.7.41
   CTP_c + Phosphatidate → Pyrophosphate_c + CDP-diacylglycerol  (cytosol)
   Genes: O04928_AT1G62430 or Q1PE48_AT4G26770

7. phosphatidylglycerolphosphate synthase (PGS1), EC 2.7.8.5
   CDP-diacylglycerol + sn-Glycerol 3-phosphate → CMP + Phosphatidylglycerophosphate  (cytosol)
   Genes: O80952_AT2G39290 or Q9M2W3_AT3G55030

8. Phosphatidylglycerophosphate phosphohydrolase, EC 3.1.3.27
   Phosphatidylglycerophosphate + H2O_c ⇌ Phosphatidylglycerol + Orthophosphate_c  (cytosol)

9. phosphatidate phosphatase, EC 3.1.3.4
   Phosphatidate + H2O_c ⇌ 1,2-Diacyl-sn-glycerol + Orthophosphate_c  (cytosol)

10. aminoalcoholphosphotransferase (AAPT1), EC 2.7.8.1
   CDP-ethanolamine + 1,2-Diacyl-sn-glycerol → CMP + Phosphatidylethanolamine  (cytosol)
   Genes: O82567_AT1G13560 or F4HQU9_AT1G13560

11. phospholipase D alpha 2 / PLD alpha 2 (PLDALPHA2) (PLD2) / choline phosphatase 2, EC 3.1.4.4
   Phosphatidylethanolamine + H2O_c → Ethanolamine + Phosphatidate  (cytosol)
   Genes: Q9C888_AT1G55180 or P93733_AT2G42010 or Q9M9W8_AT3G05630 or A3KH17_AT3G05630 or Q38882_AT3G15730 or Q0WV84_AT3G15730 or Q84WM2_AT3G15730 or Q9T052_AT4G11840 or Q9T053_AT4G11850 or P58766_AT5G25370

12. ATP:ethanolamine O-phosphotransferase, EC 2.7.1.82
   ATP_c + Ethanolamine → ADP_c + Ethanolamine phosphate  (cytosol)

13. phosphoethanolamine N-methyltransferase 2, putative (NMT2), EC 2.1.1.103
   S-Adenosyl-L-methionine + Ethanolamine phosphate → S-Adenosyl-L-homocysteine + N-Methylethanolamine phosphate  (cytosol)

14. phosphoethanolamine N-methyltransferase 2, putative (NMT2), EC 2.1.1.103
   S-Adenosyl-L-methionine + N-Methylethanolamine phosphate → S-Adenosyl-L-homocysteine + Phosphodimethylethanolamine  (cytosol)

15. phosphoethanolamine N-methyltransferase 2, putative (NMT2), EC 2.1.1.103
   S-Adenosyl-L-methionine + Phosphodimethylethanolamine → S-Adenosyl-L-homocysteine + Choline phosphate  (cytosol)

16. ethanolamine-phosphate cytidylyltransferase, putative / phosphorylethanolamine transferase, putative / CTP:phosphoethanolamine cytidylyltransferase, putative, EC 2.7.7.14
   CTP_c + Ethanolamine phosphate → Pyrophosphate_c + CDP-ethanolamine  (cytosol)
   Genes: Q9ZVI9_AT2G38670

17. phosphatidyl serine synthase family protein
   Phosphatidylethanolamine + L-Serine_c → Phosphatidylserine + Ethanolamine  (cytosol)

18. phosphatidylserine decarboxylase, EC 4.1.1.65
   Phosphatidylserine → Phosphatidylethanolamine + CO2_c  (cytosol)
   Genes: Q84V22_AT4G16700

19. diacylglycerol kinase (ATDGK1), EC 2.7.1.107
   ATP_c + 1,2-Diacyl-sn-glycerol → ADP_c + Phosphatidate  (cytosol)
   Genes: Q39017_AT5G07920 or Q9FFN7_AT5G63770 or A8MRH8_AT5G63770

20. CDP-diacylglycerol--inositol 3-phosphatidyltransferase / phosphatidylinositol synthase (PIS1), EC 2.7.8.11
   CDP-diacylglycerol + myo-Inositol → CMP + 1-Phosphatidyl-D-myo-inositol  (cytosol)
   Genes: Q8LBA6_AT1G68000 or Q8GUK6_AT4G38570 or F4JTR2_AT4G38570

21. phosphatidylserine synthase 1, EC 2.7.8.-
   Phosphatidylcholine + L-Serine_c → Phosphatidylserine + Choline  (cytosol)

22. dihydroxyacetone 3-phosphate reductase (dhaprd), EC 1.1.1.94
   sn-Glycerol 3-phosphate + NAD+ ⇌ Glycerone phosphate_c + NADH + H+_c  (cytosol)

23. glycerol-3-phosphate dehydrogenase, putative, EC 1.1.99.5
   sn-Glycerol 3-phosphate + FAD ⇌ Glycerone phosphate_c + FADH2  (cytosol)
   Genes: Q9SS48_AT3G10370

24. short-chain dehydrogenase/reductase family protein, EC 1.1.1.101
   Acylglycerone phosphate + NADPH + H+_c → 1-Acyl-sn-glycerol 3-phosphate + NADP+  (cytosol)
   Genes: Q147P9_AT5G10050 or Q8GW65_AT5G10050 or Q944R2_AT5G10050

25. phospholipid/glycerol acyltransferase family protein, EC 2.3.1.51
   1-Acyl-sn-glycerol 3-phosphate + Acyl-CoA → Phosphatidate + CoA_c  (cytosol)
   Genes: Q8GXU8_AT4G30580

26. glycerol-3-phosphate acyltransferase, chloroplast (ATS1), EC 2.3.1.15
   sn-Glycerol 3-phosphate + Acyl-CoA → 1-Acyl-sn-glycerol 3-phosphate + CoA_c  (cytosol)

27. branched chain alpha-keto acid dehydrogenase E2 subunit (din3), EC 2.3.1.-
   sn-Glycerol 3-phosphate + Acyl-CoA → 2-Acyl-sn-glycerol 3-phosphate + CoA_c  (cytosol)
   Genes: A7UL74_AT4G31400

28. glycerophosphoryl diester phosphodiesterase family protein, EC 3.1.4.2
   sn-glycero-3-Phosphoethanolamine + H2O_c → Ethanolamine + sn-Glycerol 3-phosphate  (cytosol)